One subsystem of Model Exported from COBRA Toolbox (SergioPachonDotor/Methanosarcina-acetivorans-model), a genome-scale metabolic model of Methanosarcina acetivorans C2A: 32 reactions and 22 genes.
The model file names no subsystems; reactions are grouped by the subsystem or pathway that their identifiers have in BiGG, VMH, KEGG or MetaCyc, so a group may be only a fragment of its pathway.

1. 2-phospho-L-lactate synthase
   GTP + L-Lactate -> 2-phospho-L-lactate + GDP + H+  (cytoplasm)
   Genes: Unassigned

2. LPPG synthetase, EC 2.7.7.68
   2-phospho-L-lactate + GTP + H+ -> lactyl-(2)-diphospho-(5')-guanosine + Diphosphate  (cytoplasm)
   Genes: MA_RS04870 [MA0938] or cofC [MA1488]

3. LPPG:Fo 2-phospho-L-lactate transferase, EC 2.7.8.28
   7,8-didemethyl-8-hydroxy-5-deazariboflavin + lactyl-(2)-diphospho-(5')-guanosine -> coenzyme ferredoxin 420-0 + GMP + H+  (cytoplasm)
   Genes: cofD [MA0714]

4. gamma-F420-0:gamma-L-glutamate ligase, EC 6.3.2.31
   coenzyme ferredoxin 420-0 + L-Glutamate + GTP -> coenzyme ferredoxin 420-1 + GDP + H+ + Phosphate  (cytoplasm)
   Genes: MA_RS00710 [MA0135] or cofE [MA3512]

5. gamma-F420-1:gamma-L-glutamate ligase, EC 6.3.2.34
   coenzyme ferredoxin 420-1 + L-Glutamate + GTP -> coenzyme ferredoxin 420-2 (oxidized) + GDP + H+ + Phosphate  (cytoplasm)
   Genes: MA_RS00710 [MA0135] or cofE [MA3512]

6. coenzyme F390 synthetase (ATP), EC 2.7.7.
   ATP + coenzyme ferredoxin 420-2 (oxidized) + H+ -> coenzyme F390 (adenosine) + Diphosphate  (cytoplasm)
   Genes: MA_RS08960 [MA1725] or MA_RS11640 [MA2244] or MA_RS20100 [MA3853] or ftsA [MA4074]

7. coenzyme F390 hydrolase (ATP)
   coenzyme F390 (adenosine) + H2O -> AMP + coenzyme ferredoxin 420-2 (oxidized) + 2 H+  (cytoplasm)
   Genes: Unassigned

8. coenzyme F390 synthetase (GTP), EC 2.7.7.
   coenzyme ferredoxin 420-2 (oxidized) + GTP -> coenzyme F390 (guanosine) + Diphosphate  (cytoplasm)
   Genes: MA_RS08960 [MA1725] or MA_RS11640 [MA2244] or MA_RS20100 [MA3853] or ftsA [MA4074]

9. coenzyme F390 hydrolase (GTP)
   coenzyme F390 (guanosine) + H2O -> coenzyme ferredoxin 420-2 (oxidized) + GMP + H+  (cytoplasm)
   Genes: Unassigned

10. gamma-F420-2:gamma-L-glutamate ligase
   coenzyme ferredoxin 420-2 (oxidized) + L-Glutamate + GTP -> coenzyme ferredoxin 420-3 + GDP + H+ + Phosphate  (cytoplasm)
   Genes: MA_RS00710 [MA0135] or cofE [MA3512]

11. gamma-F420-3:gamma-L-glutamate ligase
   coenzyme ferredoxin 420-3 + L-Glutamate + GTP -> coenzyme ferredoxin 420-4 + GDP + H+ + Phosphate  (cytoplasm)
   Genes: MA_RS00710 [MA0135] or cofE [MA3512]

12. gamma-F420-4:gamma-L-glutamate ligase
   coenzyme ferredoxin 420-4 + L-Glutamate + GTP -> coenzyme ferredoxin 420-5 + GDP + H+ + Phosphate  (cytoplasm)
   Genes: MA_RS00710 [MA0135] or cofE [MA3512]

13. gamma-F420-5:gamma-L-glutamate ligase
   coenzyme ferredoxin 420-5 + L-Glutamate + GTP -> coenzyme ferredoxin 420-6 + GDP + H+ + Phosphate  (cytoplasm)
   Genes: MA_RS00710 [MA0135] or cofE [MA3512]

14. gamma-F420-6:gamma-L-glutamate ligase
   coenzyme ferredoxin 420-6 + L-Glutamate + GTP -> coenzyme ferredoxin 420-7 + GDP + H+ + Phosphate  (cytoplasm)
   Genes: MA_RS00710 [MA0135] or cofE [MA3512]

15. isopentenyl diphosphate isomerase (type3)
   coenzyme ferredoxin 420-2 (oxidized) + 2 H+ + Isopentenyl diphosphate + NADH -> Dimethylallyl diphosphate + coenzyme ferredoxin 420-2 (reduced) + NAD+  (cytoplasm)
   Genes: fni [MA0604]

16. isopentenyl diphosphate isomerase (type3)
   coenzyme ferredoxin 420-2 (oxidized) + 2 H+ + Isopentenyl diphosphate + NADPH -> Dimethylallyl diphosphate + coenzyme ferredoxin 420-2 (reduced) + NADP+  (cytoplasm)
   Genes: fni [MA0604]

17. 5-hydroxybenzimidazole synthase
   Riboflavin -> 5-hydroxybenzimidazole + unknown riboflavin degradation product  (cytoplasm)
   Genes: Unassigned

18. Nicotinate-nucleotide 5-hydroxybenzimidazole phosphoribosyltransferase
   5-hydroxybenzimidazole + Nicotinate D-ribonucleotide -> N1-(5-Phospho-alpha-D-ribosyl)-5-hydroxybenzimidazole + H+ + Nicotinate  (cytoplasm)
   Genes: cobT [MA3887]

19. alpha-ribazole 5-phosphate phosphatase
   N1-(5-Phospho-alpha-D-ribosyl)-5-hydroxybenzimidazole + H2O -> Phosphate + N1-(alpha-D-ribosyl)-5-hydroxybenzimidazole  (cytoplasm)
   Genes: cobZ [MA0940]

20. Adenosylcobalamin 5'-phosphate synthase
   Adenosine-GDP-cobinamide + N1-(alpha-D-ribosyl)-5-hydroxybenzimidazole -> Adenosylcobalamin-HBI + GMP + H+  (cytoplasm)
   Genes: cobS [MA0939]

21. Adenosyl cobinamide amidohydrolase, EC 3.5.1.90
   Adenosyl cobinamide + H2O -> adenosyl-cobyric acid + 1-Aminopropan-2-ol  (cytoplasm)
   Genes: MA_RS08425 [MA1623]

22. aminopropanol phosphorylase
   1-Aminopropan-2-ol + ATP -> ADP + D-1-Aminopropan-2-ol O-phosphate + H+  (cytoplasm)
   Genes: cobZ [MA0940]

23. cob(I)alamin-HBI adenosyltransferase
   ATP + Cob(I)alamin-HBI + H+ -> Adenosylcobalamin-HBI + Inorganic triphosphate  (cytoplasm)
   Genes: MA_RS10825 [MA2084]

24. cob(I)alamin degradation
   Cob(I)alamin -> Cobinamide + unknown degradation product of cbl1 for adocbl-HBI synthesis  (cytoplasm)
   Genes: Unassigned

25. 7,8-didemethyl-8-hydroxy-5-deazariboflavin synthetase
   3-(4-Hydroxyphenyl)pyruvate + 4-(1-D-Ribitylamino)-5-aminouracil + H2O + 2 NADP+ -> 7,8-didemethyl-8-hydroxy-5-deazariboflavin + 3 H+ + 2 NADPH + Ammonium + Oxalate  (cytoplasm)
   Genes: cofG [MA1491] and (cofH [MA1489] or cofH [MA1490])

26. 2,5-diamino-6-ribosylamino-4(3H)-pyrimidinone 5'-phosphate reductase
   2,5-Diamino-6-hydroxy-4-(5'-phosphoribosylamino)-pyrimidine + H+ + NADH -> 2,5-diamino-6-ribitylamino-4(3H)-pyrimidinone 5'-phosphate + NAD+  (cytoplasm)
   Genes: MA_RS21355 [MA4092] and MA_RS02305 [MA0440]

27. coenzyme F430 precursor synthase 1 (aminase)
   2 ATP + dihydrosirohydrochlorin (precorrin 2) + 2 L-Glutamine + 2 H2O + nickel -> 2 ADP + coenzyme 430 precursor 1 + 2 L-Glutamate + 4 H+ + 2 Phosphate  (cytoplasm)
   Genes: cobN [MA0882]

28. coenzyme F430 precursor synthase 2 (reduction)
   coenzyme 430 precursor 1 + H+ + NADH -> coenzyme F430 precursor 2 + NAD+  (cytoplasm)
   Genes: Unassigned

29. coenzyme F430 precursor synthase 3 (reduction)
   coenzyme F430 precursor 2 + H+ + NADH -> coenzyme f430 precursor 3 + NAD+  (cytoplasm)
   Genes: Unassigned

30. coenzyme F430 precursor synthase 4 (cyclization)
   coenzyme f430 precursor 3 -> 15,17-seco-F430-17-acid  (cytoplasm)
   Genes: Unassigned

31. coenzyme F430 precursor synthase 5 (cyclization)
   H+ + 15,17-seco-F430-17-acid -> coenzyme F430 + H2O  (cytoplasm)
   Genes: Unassigned

32. malate dehydrogenase (NADP+), EC 1.1.1.299, 1.1.1.82
   L-Malate + NADP+ <-> H+ + NADPH + Oxaloacetate  (cytoplasm)
   Genes: mdh [MA0819]

Subsystem: Vitamins & Cofactor Biosynthesis